One subsystem of Automatically generated from KEGG database (eljungqvist/eciGEL), a genome-scale metabolic model of an organism or community that the file does not name: 15 reactions and 11 genes.

- S-Adenosyl-L-methionine + Aminoimidazole ribotide <=> Formate + L-Methionine + 3 H+ + CO + 4-Amino-2-methyl-5-(phosphooxymethyl)pyrimidine + 5'-Deoxyadenosine in the cytosol. 5-amino-1-(5-phospho-D-ribosyl)imidazole formate-lyase (decarboxylating, 4-amino-2-methyl-5-phosphomethylpyrimidine-forming) (EC 4.1.99.17), encoded by IB49_10530. Included by getKEGGModelForOrganism (using HMMs)
- ATP + 4-Amino-2-methyl-5-(phosphooxymethyl)pyrimidine <=> ADP + 4-Amino-5-hydroxymethyl-2-methylpyrimidine diphosphate in the cytosol. ATP:4-amino-2-methyl-5-phosphomethylpyrimidine phosphotransferase (EC 2.7.4.7), encoded by IB49_09805. Included by getKEGGModelForOrganism (using HMMs)
- H+ + 4-Methyl-5-(2-phosphooxyethyl)thiazole + 4-Amino-5-hydroxymethyl-2-methylpyrimidine diphosphate <=> Diphosphate + Thiamin monophosphate in the cytosol. 2-methyl-4-amino-5-hydroxymethylpyrimidine-diphosphate:4-methyl-5-(2-phosphoethyl)-thiazole 2-methyl-4-aminopyridine-5-methenyltransferase (EC 2.5.1.3), encoded by IB49_09805. Included by getKEGGModelForOrganism (using HMMs)
- H2O + Thiamin diphosphate <=> Orthophosphate + H+ + Thiamin monophosphate in the cytosol. Thiamin diphosphate phosphohydrolase (EC 3.6.1.15, 3.6.1.-), encoded by IB49_16115. Included by getKEGGModelForOrganism (using HMMs)
- H2O + Thiamin monophosphate => Orthophosphate + Thiamine in the cytosol. thiamin monophosphate phosphohydrolase (EC 3.1.3.1, 3.1.3.2, 3.1.3.100), encoded by IB49_16115 or IB49_05390. Included by getKEGGModelForOrganism (using HMMs)
- H2O + Thiamine <=> H+ + 4-Amino-5-hydroxymethyl-2-methylpyrimidine + 5-(2-Hydroxyethyl)-4-methylthiazole in the cytosol. Thiamin hydrolase (EC 3.5.99.2), encoded by IB49_13365. Included by getKEGGModelForOrganism (using HMMs)
- ATP + 4-Amino-5-hydroxymethyl-2-methylpyrimidine => ADP + H+ + 4-Amino-2-methyl-5-(phosphooxymethyl)pyrimidine in the cytosol. ATP:4-amino-5-hydroxymethyl-2-methylpyrimidine 5-phosphotransferase (EC 2.7.1.49), encoded by IB49_09805. Included by getKEGGModelForOrganism (using HMMs)
- Ammonia + 4-Amino-5-hydroxymethyl-2-methylpyrimidine => H2O + 4-Amino-5-aminomethyl-2-methylpyrimidine in the cytosol. 4-amino-5-aminomethyl-2-methylpyrimidine aminohydrolase (EC 3.5.99.2, 3.5.99.-), encoded by IB49_13365. Included by getKEGGModelForOrganism (using HMMs)
- ATP + 5-(2-Hydroxyethyl)-4-methylthiazole => ADP + H+ + 4-Methyl-5-(2-phosphooxyethyl)thiazole in the cytosol. ATP:4-methyl-5-(2-hydroxyethyl)-thiazole 2-phosphotransferase (EC 2.7.1.50), encoded by IB49_17895. Included by getKEGGModelForOrganism (using HMMs)
- ATP + Thiamine => AMP + Thiamin diphosphate + H+ in the cytosol. ATP:thiamin pyrophosphotransferase, encoded by IB49_16125.
- ADP + Thiamin diphosphate <=> AMP + Thiamin triphosphate in the cytosol. ADP:thiamin-diphosphate phosphotransferase (EC 2.7.4.3), encoded by IB49_10930. Included by getKEGGModelForOrganism (using HMMs)
- 2 H+ + 4-Amino-5-hydroxymethyl-2-methylpyrimidine diphosphate + 2-(2-Carboxy-4-methylthiazol-5-yl)ethyl phosphate <=> CO2 + Diphosphate + Thiamin monophosphate in the cytosol. 2-methyl-4-amino-5-hydroxymethylpyrimidine-diphosphate:2-(2-carboxy-4-methylthiazol-5-yl)ethyl phosphate 2-methyl-4-aminopyrimidine-5-methenyltransferase (EC 2.5.1.3), encoded by IB49_09805. Included by getKEGGModelForOrganism (using HMMs)
- Pyruvate + H+ + D-Glyceraldehyde 3-phosphate <=> CO2 + 1-Deoxy-D-xylulose 5-phosphate in the cytosol. 1-Deoxy-D-xylulose-5-phosphate pyruvate-lyase (carboxylating) (EC 2.2.1.7), encoded by IB49_03750. Included by getKEGGModelForOrganism (using HMMs)
- Oxygen + Glycine <=> Hydrogen peroxide + H+ + Iminoglycine in the cytosol. glycine:oxygen oxidoreductase (EC 1.4.3.19), encoded by IB49_17395. Included by getKEGGModelForOrganism (using HMMs)
- 2-[(2R,5Z)-2-Carboxy-4-methylthiazol-5(2H)-ylidene]ethyl phosphate <=> 2-(2-Carboxy-4-methylthiazol-5-yl)ethyl phosphate in the cytosol. 2-(2-carboxy-4-methylthiazol-5-yl)ethyl phosphate isomerase (EC 5.3.99.10), encoded by IB49_13385. Included by getKEGGModelForOrganism (using HMMs)

Genes: IB49_16115, IB49_13365, IB49_05390, IB49_09805, IB49_10530, IB49_17895, IB49_03750, IB49_17395, IB49_13385, IB49_10930, IB49_16125

Subsystem: Thiamine metabolism